KBase model GCF_000317495.1: Ubiquinone and other terpenoid-quinone biosynthesis
Organism: Crinalium epipsammum PCC 9333
17 reactions and 17 genes.
The model file names no subsystems; reactions are grouped by the subsystem or pathway that their identifiers have in BiGG, VMH, KEGG or MetaCyc, so a group may be only a fragment of its pathway.

1. solanesyl-diphosphate:4-hydroxybenzoate nonaprenyltransferase (rxn05034_c0), EC 2.5.1.39
   4-Hydroxybenzoate + Solanesyl diphosphate ⇌ PPi + H+ + Nonaprenyl-4-hydroxybenzoate  (cytosol)
   Genes: CRI9333_RS06275

2. rxn03397_c0, EC 2.1.1.201
   S-Adenosyl-L-methionine + 2-Octaprenyl-6-methoxy-1,4-benzoquinone → S-Adenosyl-homocysteine + H+ + 2-Octaprenyl-3-methyl-6-methoxy-1,4-benzoquinone  (cytosol)
   Genes: CRI9333_RS21475

3. 2-Octaprenyl-3-methyl-6-methoxy-1,4-benzoquinone ,NADPH2:oxygen oxidoreductase (rxn04139_c0), EC 1.14.13.-
   NADPH + O2 + H+ + 2-Octaprenyl-3-methyl-6-methoxy-1,4-benzoquinone → H2O + NADP + 2-Octaprenyl-3-methyl-5-hydroxy-6-methoxy-1,4-benzoquinone  (cytosol)

4. 3-demethylubiquinone-9 3-o-methyltransferase (rxn11946_c0), EC 2.1.1.64
   S-Adenosyl-L-methionine + 2-Octaprenyl-3-methyl-5-hydroxy-6-methoxy-1,4-benzoquinone → S-Adenosyl-homocysteine + H+ + Ubiquinone-8  (cytosol)

5. L-Tyrosine:2-oxoglutarate aminotransferase (rxn00527_c0), EC 2.6.1.1, 2.6.1.5, 2.6.1.57
   2-Oxoglutarate + L-Tyrosine ⇌ L-Glutamate + p-hydroxyphenylpyruvate  (cytosol)
   Genes: (CRI9333_RS03800 and CRI9333_RS00425 and CRI9333_RS22085 and CRI9333_RS18850) or (CRI9333_RS12215 and CRI9333_RS00530)

6. 4-Hydroxyphenylpyruvate:oxygen oxidoreductase (hydroxylating,decarboxylating) (rxn01827_c0), EC 1.13.11.27
   O2 + p-hydroxyphenylpyruvate ⇌ CO2 + Homogentisate  (cytosol)
   Genes: CRI9333_RS10500

7. all-trans-octaprenyl-diphosphate:4-hydroxybenzoate 3-octaprenyltransferase (rxn03893_c0), EC 2.5.1.-, 2.5.1.39
   4-Hydroxybenzoate + Farnesylfarnesylgeraniol → PPi + H+ + 3-Octaprenyl-4-hydroxybenzoate  (cytosol)
   Genes: CRI9333_RS06275

8. 3-octaprenyl-4-hydroxybenzoate carboxy-lyase (rxn03393_c0), EC 4.1.1.-
   H+ + 3-Octaprenyl-4-hydroxybenzoate → CO2 + 2-Octaprenylphenol  (cytosol)
   Genes: CRI9333_RS05955 or CRI9333_RS13855

9. rxn04674 (rxn04674_c0), EC 2.1.1.163
   S-Adenosyl-L-methionine + Demethylphylloquinone → S-Adenosyl-homocysteine + H+ + Vitamin K1  (cytosol)
   Genes: CRI9333_RS21475 or CRI9333_RS21475

10. Chorismate hydroxymutase (rxn01258_c0), EC 5.4.4.2, 5.4.99.6
   Chorismate ⇌ Isochorismate  (cytosol)
   Genes: CRI9333_RS18905

11. 2-succinyl-5-enolpyruvyl-6-hydroxy-3-cyclohexene-1-carboxylate synthase (rxn11702_c0), EC 2.2.1.9
   2-Oxoglutarate + H+ + Isochorismate → CO2 + 2-Succinyl-5-enolpyruvyl-6-hydroxy-3-cyclohexene-1-carboxylate  (cytosol)
   Genes: CRI9333_RS18895

12. 2-succinyl-6-hydroxy-2,4-cyclohexadiene-1-carboxylate synthase (rxn11703_c0), EC 4.2.99.20
   2-Succinyl-5-enolpyruvyl-6-hydroxy-3-cyclohexene-1-carboxylate → Pyruvate + SHCHC  (cytosol)
   Genes: CRI9333_RS18920

13. (1R,6R)-6-hydroxy-2-succinylcyclohexa-2,4-diene-1-carboxylate hydrolyase (2-succinylbenzoate-forming) (rxn02832_c0), EC 4.2.1.113
   SHCHC → H2O + Succinylbenzoate  (cytosol)
   Genes: CRI9333_RS18925

14. O-Succinylbenzoate:CoA ligase (AMP-forming) (rxn02831_c0), EC 6.2.1.26
   ATP + CoA + Succinylbenzoate → PPi + AMP + H+ + Succinylbenzoyl-CoA  (cytosol)
   Genes: CRI9333_RS18930

15. O-Succinylbenzoyl-CoA 1,4-dihydroxy-2-naphthoate-lyase (rxn02898_c0), EC 4.1.3.36
   Succinylbenzoyl-CoA → CoA + 1-4-Dihydroxy-2-naphthoate  (cytosol)
   Genes: CRI9333_RS18885

16. 4-(2-carboxyphenyl)-4-oxobutanoyl-CoA dehydratase (cyclizing) (rxn05024_c0), EC 4.1.3.36
   H+ + Succinylbenzoyl-CoA → H2O + 1,4-Dihydroxy-2-naphthoyl-CoA  (cytosol)
   Genes: CRI9333_RS18885

17. S-adenosyl-L-methionine:3-(all-trans-octaprenyl)benzene-1,2-diol 2-O-methyltransferase (rxn03395_c0), EC 2.1.1.222
   S-Adenosyl-L-methionine + 2-Octaprenyl-6-hydroxyphenol → S-Adenosyl-homocysteine + H+ + 2-Octaprenyl-6-methoxyphenol  (cytosol)